A KEGG organism pathway
Organism: Stenotrophomonas pavanii (Prokaryotes > Bacteria > other Gammaproteobacteria > Stenotrophomonas)
Derived from the reference map by orthology, which does not show that the pathway is active here.
Only part of this genome's gene assignments is listed here. (part 2 of 5)

Reaction sequence 11
(4) N-Acetyl-alpha-D-glucosamine 1-phosphate <=> UDP-N-acetyl-alpha-D-glucosamine. UTP + N-Acetyl-alpha-D-glucosamine 1-phosphate <=> Diphosphate + UDP-N-acetyl-alpha-D-glucosamine (R00416, EC 2.7.7.23). Catalysed by bifunctional UDP-N-acetylglucosamine pyrophosphorylase / glucosamine-1-phosphate N-acetyltransferase: glmU.
(5) UDP-N-acetyl-alpha-D-glucosamine <=> UDP-N-acetyl-3-(1-carboxyvinyl)-D-glucosamine. Phosphoenolpyruvate + UDP-N-acetyl-alpha-D-glucosamine <=> UDP-N-acetyl-3-(1-carboxyvinyl)-D-glucosamine + Orthophosphate (R00660, EC 2.5.1.7). Catalysed by UDP-N-acetylglucosamine 1-carboxyvinyltransferase: murA (STNY_R10810).
(6) UDP-N-acetyl-3-(1-carboxyvinyl)-D-glucosamine <=> UDP-N-acetylmuramate. UDP-N-acetylmuramate + NAD+ <=> UDP-N-acetyl-3-(1-carboxyvinyl)-D-glucosamine + NADH + H+ (R03191, EC 1.3.1.98). Catalysed by UDP-N-acetylmuramate dehydrogenase: murB (STNY_R18340). Alternatively: UDP-N-acetylmuramate + NADP+ <=> UDP-N-acetyl-3-(1-carboxyvinyl)-D-glucosamine + NADPH + H+ (R03192, EC 1.3.1.98). Catalysed by UDP-N-acetylmuramate dehydrogenase: murB.

Reaction sequence 12 (genes listed for only part of it)
(1) GTP <=> 2,5-Diamino-6-(5-phospho-D-ribosylamino)pyrimidin-4(3H)-one. GTP + 4 H2O <=> Formate + 2,5-Diamino-6-(5-phospho-D-ribosylamino)pyrimidin-4(3H)-one + 2 Orthophosphate (R00425, EC 3.5.4.25). Catalysed by GTP cyclohydrolase II: ribA (STNY_R37790); 3,4-dihydroxy 2-butanone 4-phosphate synthase / GTP cyclohydrolase II: ribB (STNY_R06520).
(2) 2,5-Diamino-6-(5-phospho-D-ribosylamino)pyrimidin-4(3H)-one <=> 5-Amino-6-(5'-phosphoribosylamino)uracil. 2,5-Diamino-6-(5-phospho-D-ribosylamino)pyrimidin-4(3H)-one + H2O <=> 5-Amino-6-(5'-phosphoribosylamino)uracil + Ammonia (R03459, EC 3.5.4.26). Catalysed by diaminohydroxyphosphoribosylaminopyrimidine deaminase / 5-amino-6-(5-phosphoribosylamino)uracil reductase: ribD (STNY_R06450).
(3) 5-Amino-6-(5'-phosphoribosylamino)uracil <=> 5-Amino-6-(5'-phospho-D-ribitylamino)uracil. 5-Amino-6-(5'-phospho-D-ribitylamino)uracil + NADP+ <=> 5-Amino-6-(5'-phosphoribosylamino)uracil + NADPH + H+ (R03458, EC 1.1.1.193). Catalysed by diaminohydroxyphosphoribosylaminopyrimidine deaminase / 5-amino-6-(5-phosphoribosylamino)uracil reductase: ribD.
(4) 5-Amino-6-(5'-phospho-D-ribitylamino)uracil <=> 5-Amino-6-(1-D-ribitylamino)uracil. Reaction R07280.
(5) New starting compound: D-Ribulose 5-phosphate <=> L-3,4-Dihydroxybutan-2-one 4-phosphate. D-Ribulose 5-phosphate <=> L-3,4-Dihydroxybutan-2-one 4-phosphate + Formate (R07281, EC 4.1.99.12). Catalysed by 3,4-dihydroxy 2-butanone 4-phosphate synthase / GTP cyclohydrolase II: ribB.
(6) 5-Amino-6-(1-D-ribitylamino)uracil + L-3,4-Dihydroxybutan-2-one 4-phosphate <=> 6,7-Dimethyl-8-(D-ribityl)lumazine. Reaction R04457.
(7) 6,7-Dimethyl-8-(D-ribityl)lumazine <=> Riboflavin. Reaction R00066.
(8) Riboflavin <=> FMN. ATP + Riboflavin <=> ADP + FMN (R00549, EC 2.7.1.26). Catalysed by riboflavin kinase / FMN adenylyltransferase: STNY_R12410.
(9) FMN <=> FAD. ATP + FMN <=> Diphosphate + FAD (R00161, EC 2.7.7.2). Catalysed by riboflavin kinase / FMN adenylyltransferase: STNY_R12410.

Reaction sequence 13 (genes listed for only part of it)
(1) 5-Phospho-alpha-D-ribose 1-diphosphate <=> 1-(5-Phospho-D-ribosyl)-ATP. Reaction R01071.
(2) 1-(5-Phospho-D-ribosyl)-ATP <=> Phosphoribosyl-AMP. Reaction R04035.
(3) Phosphoribosyl-AMP <=> 5-(5-Phospho-D-ribosylaminoformimino)-1-(5-phosphoribosyl)-imidazole-4-carboxamide. Reaction R04037.
(4) 5-(5-Phospho-D-ribosylaminoformimino)-1-(5-phosphoribosyl)-imidazole-4-carboxamide <=> N-(5'-Phospho-D-1'-ribulosylformimino)-5-amino-1-(5''-phospho-D-ribosyl)-4-imidazolecarboxamide (R04640, EC 5.3.1.16). Catalysed by phosphoribosylformimino-5-aminoimidazole carboxamide ribotide isomerase: hisA (STNY_R18680).
(5) N-(5'-Phospho-D-1'-ribulosylformimino)-5-amino-1-(5''-phospho-D-ribosyl)-4-imidazolecarboxamide <=> D-erythro-1-(Imidazol-4-yl)glycerol 3-phosphate. N-(5'-Phospho-D-1'-ribulosylformimino)-5-amino-1-(5''-phospho-D-ribosyl)-4-imidazolecarboxamide + L-Glutamine <=> D-erythro-1-(Imidazol-4-yl)glycerol 3-phosphate + 1-(5'-Phosphoribosyl)-5-amino-4-imidazolecarboxamide + L-Glutamate (R04558, EC 4.3.2.10). Catalysed by imidazole glycerol-phosphate synthase subunit HisF: hisF (STNY_R18690); imidazole glycerol-phosphate synthase subunit HisH: hisH (STNY_R18670).
(6) D-erythro-1-(Imidazol-4-yl)glycerol 3-phosphate <=> 3-(Imidazol-4-yl)-2-oxopropyl phosphate. D-erythro-1-(Imidazol-4-yl)glycerol 3-phosphate <=> 3-(Imidazol-4-yl)-2-oxopropyl phosphate + H2O (R03457, EC 4.2.1.19). Catalysed by imidazoleglycerol-phosphate dehydratase / histidinol-phosphatase: hisB (STNY_R18660).
(7) 3-(Imidazol-4-yl)-2-oxopropyl phosphate <=> L-Histidinol phosphate. Reaction R03243.
(8) L-Histidinol phosphate <=> L-Histidinol. L-Histidinol phosphate + H2O <=> L-Histidinol + Orthophosphate (R03013, EC 3.1.3.15). Catalysed by imidazoleglycerol-phosphate dehydratase / histidinol-phosphatase: hisB.
(9) L-Histidinol <=> L-Histidinal. L-Histidinol + NAD+ <=> L-Histidinal + NADH + H+ (R03012, EC 1.1.1.23). Catalysed by histidinol dehydrogenase: hisD (STNY_R18640).
(10) L-Histidinal <=> L-Histidine. L-Histidinal + H2O + NAD+ <=> L-Histidine + NADH + H+ (R01163, EC 1.1.1.23). Catalysed by histidinol dehydrogenase: hisD.

Reaction sequence 14
(1) Acetyl-CoA + Oxaloacetate <=> Citrate. Citrate + CoA <=> Acetyl-CoA + H2O + Oxaloacetate (R00351, EC 2.3.3.1, 2.3.3.5). Catalysed by citrate synthase: STNY_R34660; 2-methylcitrate synthase: prpC.
(2) Citrate <=> cis-Aconitate. Citrate <=> cis-Aconitate + H2O (R01325, EC 4.2.1.3). Catalysed by aconitate hydratase: acnA; aconitate hydratase 2 / 2-methylisocitrate dehydratase: acnB.
(3) cis-Aconitate <=> Isocitrate. Isocitrate <=> cis-Aconitate + H2O (R01900, EC 4.2.1.3). Catalysed by aconitate hydratase: acnA; aconitate hydratase 2 / 2-methylisocitrate dehydratase: acnB.
(4) Isocitrate <=> Glyoxylate. Isocitrate <=> Succinate + Glyoxylate (R00479, EC 4.1.3.1). Catalysed by isocitrate/methylisocitrate lyase: aceA.
(5) Acetyl-CoA + Glyoxylate <=> (S)-Malate. (S)-Malate + CoA <=> Acetyl-CoA + H2O + Glyoxylate (R00472, EC 2.3.3.9). Catalysed by malate synthase: STNY_R02320.
(6) (S)-Malate <=> Oxaloacetate. Reaction R00342 (STNY_R08540), as in step 8 of reaction sequence 4.

Reaction sequence 15 (genes listed for only part of it)
(1) Chorismate <=> Anthranilate. Chorismate + Ammonia <=> Anthranilate + Pyruvate + H2O (R00985, EC 4.1.3.27). Catalysed by anthranilate synthase component I: STNY_R39100. Alternatively: Chorismate + L-Glutamine <=> Anthranilate + Pyruvate + L-Glutamate (R00986, EC 4.1.3.27). Catalysed by anthranilate synthase component I: STNY_R39100.
(2) Anthranilate <=> N-(5-Phospho-D-ribosyl)anthranilate. N-(5-Phospho-D-ribosyl)anthranilate + Diphosphate <=> Anthranilate + 5-Phospho-alpha-D-ribose 1-diphosphate (R01073, EC 2.4.2.18). Catalysed by anthranilate phosphoribosyltransferase: trpD (STNY_R39070).
(3) N-(5-Phospho-D-ribosyl)anthranilate <=> 1-(2-Carboxyphenylamino)-1-deoxy-D-ribulose 5-phosphate. Reaction R03509.
(4) 1-(2-Carboxyphenylamino)-1-deoxy-D-ribulose 5-phosphate <=> Indoleglycerol phosphate. 1-(2-Carboxyphenylamino)-1-deoxy-D-ribulose 5-phosphate <=> Indoleglycerol phosphate + CO2 + H2O (R03508, EC 4.1.1.48). Catalysed by indole-3-glycerol phosphate synthase: trpC (STNY_R39060).
(5) Indoleglycerol phosphate <=> L-Tryptophan. L-Serine + Indoleglycerol phosphate <=> L-Tryptophan + D-Glyceraldehyde 3-phosphate + H2O (R02722, EC 4.2.1.20). Catalysed by tryptophan synthase alpha chain: STNY_R30230; tryptophan synthase beta chain: trpB (STNY_R30250).

Reaction sequence 16
(1) IMP <=> Xanthosine 5'-phosphate. IMP + NAD+ + H2O <=> Xanthosine 5'-phosphate + NADH + H+ (R01130, EC 1.1.1.205). Catalysed by IMP dehydrogenase: guaB (STNY_R17910).
(2) Xanthosine 5'-phosphate <=> GMP. ATP + Xanthosine 5'-phosphate + Ammonia <=> AMP + Diphosphate + GMP (R01230, EC 6.3.5.2). Catalysed by GMP synthase (glutamine-hydrolysing): STNY_R25700, STNY_R41700. Alternatively: ATP + Xanthosine 5'-phosphate + L-Glutamine + H2O <=> AMP + Diphosphate + GMP + L-Glutamate (R01231, EC 6.3.5.2). Catalysed by GMP synthase (glutamine-hydrolysing): STNY_R25700, STNY_R41700.
(3) GMP <=> GDP. ATP + GMP <=> ADP + GDP (R00332, EC 2.7.4.8). Catalysed by guanylate kinase: gmk (STNY_R34730).
(4) GDP <=> GTP. ATP + GDP <=> ADP + GTP (R00330, EC 2.7.4.6). Catalysed by nucleoside-diphosphate kinase: ndk.

Reaction sequence 17 (genes listed for only part of it)
(1) L-Leucine <=> 4-Methyl-2-oxopentanoate. Reaction R01090.
(2) 4-Methyl-2-oxopentanoate + Enzyme N6-(lipoyl)lysine => [Dihydrolipoyllysine-residue (2-methylpropanoyl)transferase] S-(3-methylbutanoyl)dihydrolipoyllysine. 4-Methyl-2-oxopentanoate + Thiamin diphosphate <=> 3-Methyl-1-hydroxybutyl-ThPP + CO2 (R07601, EC 1.2.4.4). Catalysed by 2-oxoisovalerate dehydrogenase E1 component subunit alpha: pdhA (STNY_R39340); 2-oxoisovalerate dehydrogenase E1 component subunit beta: STNY_R39350; 2-oxoisovalerate dehydrogenase E1 component: STNY_R28290. Then: 3-Methyl-1-hydroxybutyl-ThPP + Enzyme N6-(lipoyl)lysine <=> [Dihydrolipoyllysine-residue (2-methylpropanoyl)transferase] S-(3-methylbutanoyl)dihydrolipoyllysine + Thiamin diphosphate (R07602, EC 1.2.4.4). Catalysed by 2-oxoisovalerate dehydrogenase E1 component subunit alpha: pdhA; 2-oxoisovalerate dehydrogenase E1 component subunit beta: STNY_R39350; 2-oxoisovalerate dehydrogenase E1 component: STNY_R28290.
(3) [Dihydrolipoyllysine-residue (2-methylpropanoyl)transferase] S-(3-methylbutanoyl)dihydrolipoyllysine <=> 3-Methylbutanoyl-CoA + Enzyme N6-(dihydrolipoyl)lysine. 3-Methylbutanoyl-CoA + Enzyme N6-(dihydrolipoyl)lysine <=> CoA + [Dihydrolipoyllysine-residue (2-methylpropanoyl)transferase] S-(3-methylbutanoyl)dihydrolipoyllysine (R04097, EC 2.3.1.168). Catalysed by 2-oxoisovalerate dehydrogenase E2 component (dihydrolipoyl transacylase): STNY_R39370.
(4) Enzyme N6-(dihydrolipoyl)lysine <=> Enzyme N6-(lipoyl)lysine. Reaction R07618 (lpdA), as in step 3 of reaction sequence 10.
(5) From the product of step 3: 3-Methylbutanoyl-CoA <=> 3-Methylcrotonyl-CoA. Reaction R04095.
(6) 3-Methylcrotonyl-CoA <=> 3-Methylglutaconyl-CoA. ATP + 3-Methylcrotonyl-CoA + HCO3- <=> ADP + Orthophosphate + 3-Methylglutaconyl-CoA (R04138, EC 6.4.1.4). Catalysed by 3-methylcrotonyl-CoA carboxylase alpha subunit: STNY_R02380.
(7) 3-Methylglutaconyl-CoA <=> (S)-3-Hydroxy-3-methylglutaryl-CoA. Reaction R02085.
(8) (S)-3-Hydroxy-3-methylglutaryl-CoA <=> Acetoacetate. Reaction R01360.

Reaction sequence 18
(1) beta-D-Glucose 6-phosphate <=> D-Glucono-1,5-lactone 6-phosphate. beta-D-Glucose 6-phosphate + NADP+ <=> D-Glucono-1,5-lactone 6-phosphate + NADPH + H+ (R02736, EC 1.1.1.363, 1.1.1.49). Catalysed by glucose-6-phosphate 1-dehydrogenase: zwf (STNY_R16510). Alternatively: beta-D-Glucose 6-phosphate + NAD+ <=> D-Glucono-1,5-lactone 6-phosphate + NADH + H+ (R10907, EC 1.1.1.363). Catalysed by glucose-6-phosphate 1-dehydrogenase: zwf.
(2) D-Glucono-1,5-lactone 6-phosphate <=> 6-Phospho-D-gluconate. D-Glucono-1,5-lactone 6-phosphate + H2O <=> 6-Phospho-D-gluconate (R02035, EC 3.1.1.31). Catalysed by 6-phosphogluconolactonase: pgl (STNY_R16490).
(3) 6-Phospho-D-gluconate <=> D-Ribulose 5-phosphate. 6-Phospho-D-gluconate + NADP+ <=> D-Ribulose 5-phosphate + CO2 + NADPH + H+ (R01528, EC 1.1.1.44). Catalysed by 6-phosphogluconate dehydrogenase: gnd (STNY_R36530). Alternatively: 6-Phospho-D-gluconate + NAD+ <=> D-Ribulose 5-phosphate + CO2 + NADH + H+ (R10221, EC 1.1.1.343). Catalysed by 6-phosphogluconate dehydrogenase: gnd.

Reaction sequence 19
(1) Pimeloyl-[acyl-carrier protein] <=> 8-Amino-7-oxononanoate. Pimeloyl-[acyl-carrier protein] + L-Alanine <=> 8-Amino-7-oxononanoate + Acyl-carrier protein + CO2 (R10124, EC 2.3.1.47). Catalysed by 8-amino-7-oxononanoate synthase: bioF (STNY_R40120).
(2) New starting compound: Pimeloyl-CoA <=> 8-Amino-7-oxononanoate. Pimeloyl-CoA + L-Alanine <=> 8-Amino-7-oxononanoate + CoA + CO2 (R03210, EC 2.3.1.47). Catalysed by 8-amino-7-oxononanoate synthase: bioF.
(3) 8-Amino-7-oxononanoate <=> 7,8-Diaminononanoate. S-Adenosyl-L-methionine + 8-Amino-7-oxononanoate <=> S-Adenosyl-4-methylthio-2-oxobutanoate + 7,8-Diaminononanoate (R03231, EC 2.6.1.62). Catalysed by adenosylmethionine---8-amino-7-oxononanoate aminotransferase: STNY_R32520.
(4) 7,8-Diaminononanoate <=> Dethiobiotin. ATP + 7,8-Diaminononanoate + CO2 <=> ADP + Orthophosphate + Dethiobiotin (R03182, EC 6.3.3.3). Catalysed by dethiobiotin synthetase: bioD (STNY_R05320).
(5) Dethiobiotin <=> Biotin. Dethiobiotin + Sulfur donor + 2 S-Adenosyl-L-methionine + 2 e- + 2 H+ <=> Biotin + 2 L-Methionine + 2 5'-Deoxyadenosine (R01078, EC 2.8.1.6). Catalysed by biotin synthase: bioB (STNY_R40110).

Reaction sequence 20 (genes listed for only part of it)
(1) UDP <=> dUDP. Reaction R02018 (STNY_R02470, STNY_R24930, STNY_R02480, STNY_R24920), as in step 7 of reaction sequence 6.
(2) dUDP <=> dUTP. Reaction R02331 (ndk), as in step 8 of reaction sequence 6.
(3) dUTP <=> dUMP. dUTP + H2O <=> dUMP + Diphosphate (R02100, EC 3.6.1.23). Catalysed by dUTP diphosphatase: dut (STNY_R03440).
(4) dUMP <=> dTMP. Reaction R02101 or R06613.
(5) dTMP <=> dTDP. ATP + dTMP <=> ADP + dTDP (R02094, EC 2.7.4.9). Catalysed by dTMP kinase: STNY_R10020.
(6) dTDP <=> dTTP. ATP + dTDP <=> ADP + dTTP (R02093, EC 2.7.4.6). Catalysed by nucleoside-diphosphate kinase: ndk.

Reaction sequence 21 (genes listed for only part of it)
(1) Phosphoenolpyruvate + D-Erythrose 4-phosphate <=> 2-Dehydro-3-deoxy-D-arabino-heptonate 7-phosphate. Reaction R01826.
(2) 2-Dehydro-3-deoxy-D-arabino-heptonate 7-phosphate <=> 3-Dehydroquinate. Reaction R03083.
(3) 3-Dehydroquinate <=> 3-Dehydroshikimate. 3-Dehydroquinate <=> 3-Dehydroshikimate + H2O (R03084, EC 4.2.1.10). Catalysed by 3-dehydroquinate dehydratase I: STNY_R17420; 3-dehydroquinate dehydratase II: aroQ (STNY_R38410).
(4) 3-Dehydroshikimate <=> Shikimate. Shikimate + NADP+ <=> 3-Dehydroshikimate + NADPH + H+ (R02413, EC 1.1.1.25). Catalysed by shikimate dehydrogenase: aroE (STNY_R40390).
(5) Shikimate <=> Shikimate 3-phosphate. Reaction R02412.
(6) Shikimate 3-phosphate <=> 5-O-(1-Carboxyvinyl)-3-phosphoshikimate. Phosphoenolpyruvate + Shikimate 3-phosphate <=> Orthophosphate + 5-O-(1-Carboxyvinyl)-3-phosphoshikimate (R03460, EC 2.5.1.19). Catalysed by 3-phosphoshikimate 1-carboxyvinyltransferase: aroA (STNY_R27270).
(7) 5-O-(1-Carboxyvinyl)-3-phosphoshikimate <=> Chorismate. 5-O-(1-Carboxyvinyl)-3-phosphoshikimate <=> Chorismate + Orthophosphate (R01714, EC 4.2.3.5). Catalysed by chorismate synthase: aroC (STNY_R30330).

Reaction sequence 22
(1) Glycine + Lipoylprotein <=> [Protein]-S8-aminomethyldihydrolipoyllysine + CO2 (R03425, EC 1.4.4.2). Catalysed by glycine cleavage system P protein (glycine dehydrogenase): gcvP (STNY_R31720).
(2) [Protein]-S8-aminomethyldihydrolipoyllysine + Tetrahydrofolate <=> Dihydrolipoylprotein + 5,10-Methylenetetrahydrofolate + Ammonia (R04125, EC 2.1.2.10). Catalysed by glycine cleavage system T protein (aminomethyltransferase): gcvT (STNY_R32440).
(3) Dihydrolipoylprotein <=> Lipoylprotein. Dihydrolipoylprotein + NAD+ <=> Lipoylprotein + NADH + H+ (R03815, EC 1.8.1.4). Catalysed by dihydrolipoyl dehydrogenase: lpdA.
(4) From the substrate of step 2: Glycine + Tetrahydrofolate <=> Ammonia + 5,10-Methylenetetrahydrofolate. Glycine + Tetrahydrofolate + NAD+ <=> 5,10-Methylenetetrahydrofolate + Ammonia + CO2 + NADH + H+ (R01221, EC 1.4.1.27). Catalysed by glycine cleavage system P protein (glycine dehydrogenase): gcvP; dihydrolipoyl dehydrogenase: lpdA; glycine cleavage system T protein (aminomethyltransferase): gcvT; glycine cleavage system H protein: gcvH (STNY_R32430).

Reaction sequence 23
(1) 3-Methyl-2-oxobutanoic acid + Acetyl-CoA <=> alpha-Isopropylmalate. alpha-Isopropylmalate + CoA <=> Acetyl-CoA + 3-Methyl-2-oxobutanoic acid + H2O (R01213, EC 2.3.3.13). Catalysed by 2-isopropylmalate synthase: STNY_R35450.
(2) alpha-Isopropylmalate => (2R,3S)-3-Isopropylmalate. alpha-Isopropylmalate <=> 2-Isopropylmaleate + H2O (R03968, EC 4.2.1.33). Catalysed by 3-isopropylmalate/(R)-2-methylmalate dehydratase large subunit: leuC (STNY_R35470); 3-isopropylmalate/(R)-2-methylmalate dehydratase small subunit: leuD (STNY_R35480). Then: (2R,3S)-3-Isopropylmalate <=> 2-Isopropylmaleate + H2O (R04001, EC 4.2.1.33). Catalysed by 3-isopropylmalate/(R)-2-methylmalate dehydratase large subunit: leuC; 3-isopropylmalate/(R)-2-methylmalate dehydratase small subunit: leuD.
(3) (2R,3S)-3-Isopropylmalate <=> 4-Methyl-2-oxopentanoate. (2R,3S)-3-Isopropylmalate + NAD+ <=> (2S)-2-Isopropyl-3-oxosuccinate + NADH + H+ (R04426, EC 1.1.1.85). Catalysed by 3-isopropylmalate dehydrogenase: leuB (STNY_R35490). Then: 4-Methyl-2-oxopentanoate + CO2 <=> (2S)-2-Isopropyl-3-oxosuccinate (R01652). Non-enzymatic.

Reaction sequence 24
(1) D-Glucose 1-phosphate <=> dTDP-glucose. dTTP + D-Glucose 1-phosphate <=> Diphosphate + dTDP-glucose (R02328, EC 2.7.7.24). Catalysed by glucose-1-phosphate thymidylyltransferase: rfbA (STNY_R05720).
(2) dTDP-glucose <=> dTDP-4-oxo-6-deoxy-D-glucose. dTDP-glucose <=> dTDP-4-oxo-6-deoxy-D-glucose + H2O (R06513, EC 4.2.1.46). Catalysed by dTDP-glucose 4,6-dehydratase: rfbB (STNY_R05710).
(3) dTDP-4-oxo-6-deoxy-D-glucose <=> dTDP-4-dehydro-beta-L-rhamnose (R06514, EC 5.1.3.13). Catalysed by dTDP-4-dehydrorhamnose 3,5-epimerase: rfbC (STNY_R05730).
(4) dTDP-4-dehydro-beta-L-rhamnose <=> dTDP-L-rhamnose. dTDP-L-rhamnose + NADP+ <=> dTDP-4-dehydro-beta-L-rhamnose + NADPH + H+ (R02777, EC 1.1.1.133). Catalysed by dTDP-4-dehydrorhamnose reductase: rfbD (STNY_R05740).

Reaction sequence 25
(1) Octanoyl-[acp] <=> [Lipoyl-carrier protein E2]-N6-octanoyl-L-lysine. Octanoyl-[acp] + Lipoyl-carrier protein E2 <=> [Lipoyl-carrier protein E2]-N6-octanoyl-L-lysine + Acyl-carrier protein (R12427, EC 2.3.1.181). Catalysed by lipoyl(octanoyl) transferase: lipB (STNY_R36580).
(2) [Lipoyl-carrier protein E2]-N6-octanoyl-L-lysine <=> Enzyme N6-(dihydrolipoyl)lysine. [Lipoyl-carrier protein E2]-N6-octanoyl-L-lysine + [Fe-S] cluster scaffold protein carrying a [4Fe-4S]2+ cluster + 2 S-Adenosyl-L-methionine + 2 Reduced [2Fe-2S] ferredoxin + 8 H+ <=> Enzyme N6-(dihydrolipoyl)lysine + [Fe-S] cluster scaffold protein + 2 Hydrogen sulfide + 4 Fe2+ + 2 L-Methionine + 2 5'-Deoxyadenosine + 2 Oxidized [2Fe-2S] ferredoxin (R12423, EC 2.8.1.8). Catalysed by lipoyl synthase: lipA (STNY_R36570).
(3) From the substrate of step 1: Octanoyl-[acp] <=> [Glycine cleavage system H]-N6-octanoyl-L-lysine. Octanoyl-[acp] + Glycine cleavage system H <=> [Glycine cleavage system H]-N6-octanoyl-L-lysine + Acyl-carrier protein (R12428, EC 2.3.1.181). Catalysed by lipoyl(octanoyl) transferase: lipB.
(4) [Glycine cleavage system H]-N6-octanoyl-L-lysine <=> Dihydrolipoylprotein. [Glycine cleavage system H]-N6-octanoyl-L-lysine + [Fe-S] cluster scaffold protein carrying a [4Fe-4S]2+ cluster + 2 S-Adenosyl-L-methionine + 2 Reduced [2Fe-2S] ferredoxin + 8 H+ <=> Dihydrolipoylprotein + [Fe-S] cluster scaffold protein + 2 Hydrogen sulfide + 4 Fe2+ + 2 L-Methionine + 2 5'-Deoxyadenosine + 2 Oxidized [2Fe-2S] ferredoxin (R12424, EC 2.8.1.8). Catalysed by lipoyl synthase: lipA.

Reaction sequence 26 (genes listed for only part of it)
(1) IMP <=> N6-(1,2-Dicarboxyethyl)-AMP. Reaction R01135.
(2) N6-(1,2-Dicarboxyethyl)-AMP <=> AMP. N6-(1,2-Dicarboxyethyl)-AMP <=> Fumarate + AMP (R01083, EC 4.3.2.2). Catalysed by adenylosuccinate lyase: purB.
(3) AMP <=> ADP. ATP + AMP <=> 2 ADP (R00127, EC 2.7.4.3). Catalysed by adenylate kinase: STNY_R35160.
(4) ADP <=> ATP. ATP + NDP <=> ADP + Nucleoside triphosphate (R00331, EC 2.7.4.6). Catalysed by nucleoside-diphosphate kinase: ndk.

Reaction sequence 27 (genes listed for only part of it)
(1) D-Fructose 6-phosphate + D-Glyceraldehyde 3-phosphate <=> D-Erythrose 4-phosphate + D-Xylulose 5-phosphate (R01067, EC 2.2.1.1). Catalysed by transketolase: tkt (STNY_R34440).
(2) D-Erythrose 4-phosphate + D-Fructose 6-phosphate <=> Sedoheptulose 7-phosphate + D-Glyceraldehyde 3-phosphate. Reaction R08575.
(3) Sedoheptulose 7-phosphate + D-Glyceraldehyde 3-phosphate <=> D-Ribose 5-phosphate + D-Xylulose 5-phosphate (R01641, EC 2.2.1.1). Catalysed by transketolase: tkt.
(4) D-Xylulose 5-phosphate <=> D-Ribulose 5-phosphate. Reaction R01529.
(5) D-Ribulose 5-phosphate <=> D-Ribose 5-phosphate. D-Ribose 5-phosphate <=> D-Ribulose 5-phosphate (R01056, EC 5.3.1.6). Catalysed by ribose 5-phosphate isomerase A: rpiA (STNY_R34970).

Reaction sequence 28 (genes listed for only part of it)
(1) Pantothenate <=> D-4'-Phosphopantothenate. Reaction R03018.
(2) D-4'-Phosphopantothenate <=> (R)-4'-Phosphopantothenoyl-L-cysteine. CTP + D-4'-Phosphopantothenate + L-Cysteine <=> CMP + Diphosphate + (R)-4'-Phosphopantothenoyl-L-cysteine (R04231, EC 6.3.2.5). Catalysed by phosphopantothenoylcysteine decarboxylase / phosphopantothenate---cysteine ligase: coaBC (STNY_R03430).
(3) (R)-4'-Phosphopantothenoyl-L-cysteine <=> Pantetheine 4'-phosphate. (R)-4'-Phosphopantothenoyl-L-cysteine <=> Pantetheine 4'-phosphate + CO2 (R03269, EC 4.1.1.36). Catalysed by phosphopantothenoylcysteine decarboxylase / phosphopantothenate---cysteine ligase: coaBC.
(4) Pantetheine 4'-phosphate <=> Dephospho-CoA. ATP + Pantetheine 4'-phosphate <=> Diphosphate + Dephospho-CoA (R03035, EC 2.7.7.3). Catalysed by pantetheine-phosphate adenylyltransferase: coaD (STNY_R16690).
(5) Dephospho-CoA <=> CoA. Reaction R00130.

Reaction sequence 29
(1) Choline <=> Betaine aldehyde. Choline + Acceptor <=> Betaine aldehyde + Reduced acceptor (R01025, EC 1.1.99.1). Catalysed by choline dehydrogenase: betA (STNY_R19310).
(2) Betaine aldehyde <=> Betaine. Betaine aldehyde + NAD+ + H2O <=> Betaine + NADH + 2 H+ (R02565, EC 1.2.1.8). Catalysed by betaine-aldehyde dehydrogenase: betB (STNY_R19320). Alternatively: Betaine aldehyde + NADP+ + H2O <=> Betaine + NADPH + 2 H+ (R02566, EC 1.2.1.8). Catalysed by betaine-aldehyde dehydrogenase: betB.

Reaction sequence 30 (genes listed for only part of it)
(1) Chorismate <=> Prephenate (R01715, EC 5.4.99.5). Catalysed by chorismate mutase / prephenate dehydratase: pheA (STNY_R27280).
(2) Prephenate <=> Phenylpyruvate. Prephenate <=> Phenylpyruvate + H2O + CO2 (R01373, EC 4.2.1.51). Catalysed by chorismate mutase / prephenate dehydratase: pheA.
(3) Phenylpyruvate <=> L-Phenylalanine. Reaction R00694.

Reaction sequence 31
(1) L-Serine + L-Homocysteine <=> L-Cystathionine. L-Serine + L-Homocysteine <=> L-Cystathionine + H2O (R01290, EC 4.2.1.22). Catalysed by cystathionine beta-synthase: STNY_R05550.
(2) L-Cystathionine <=> L-Cysteine. L-Cystathionine + H2O <=> L-Cysteine + Ammonia + 2-Oxobutanoate (R01001, EC 4.4.1.1). Catalysed by cystathionine gamma-lyase: STNY_R05560.

Reaction sequence 32
(1) L-Proline <=> (S)-1-Pyrroline-5-carboxylate. L-Proline + Quinone <=> (S)-1-Pyrroline-5-carboxylate + Hydroquinone (R01253, EC 1.5.5.2). Catalysed by RHH-type transcriptional regulator, proline utilization regulon repressor / proline dehydrogenase / delta 1-pyrroline-5-carboxylate dehydrogenase: putA (STNY_R03810).
(2) (S)-1-Pyrroline-5-carboxylate <=> L-Glutamate 5-semialdehyde. L-Glutamate 5-semialdehyde <=> (S)-1-Pyrroline-5-carboxylate + H2O (R03314). Non-enzymatic.
(3) L-Glutamate 5-semialdehyde <=> L-Glutamate. L-Glutamate 5-semialdehyde + NADP+ + H2O <=> L-Glutamate + NADPH + H+ (R13148, EC 1.2.1.88). Catalysed by RHH-type transcriptional regulator, proline utilization regulon repressor / proline dehydrogenase / delta 1-pyrroline-5-carboxylate dehydrogenase: putA.

Reaction sequence 33 (genes listed for only part of it)
(1) 1,6-Anhydro-N-acetyl-beta-muramate <=> N-Acetylmuramic acid 6-phosphate. ATP + 1,6-Anhydro-N-acetyl-beta-muramate + H2O <=> ADP + N-Acetylmuramic acid 6-phosphate (R12755, EC 2.7.1.170). Catalysed by anhydro-N-acetylmuramic acid kinase: STNY_R03570.
(2) N-Acetylmuramic acid 6-phosphate <=> N-Acetylmuramate. Reaction R11785.
(3) N-Acetylmuramate <=> N-Acetylmuramic acid alpha-1-phosphate. N-Acetylmuramate + ATP <=> N-Acetylmuramic acid alpha-1-phosphate + ADP (R11024, EC 2.7.1.221). Catalysed by N-acetylmuramate 1-kinase: STNY_R10940.
(4) N-Acetylmuramic acid alpha-1-phosphate <=> UDP-N-acetylmuramate. Reaction R11025.

Reaction sequence 34 (genes listed for only part of it)
(1) GTP <=> Formamidopyrimidine nucleoside triphosphate. Reaction R00428 (folE), as in step 1 of reaction sequence 8.
(2) Formamidopyrimidine nucleoside triphosphate <=> 2,5-Diaminopyrimidine nucleoside triphosphate. Reaction R05046 (folE), as in step 2 of reaction sequence 8.
(3) 2,5-Diaminopyrimidine nucleoside triphosphate <=> 2,5-Diamino-6-(5'-triphosphoryl-3',4'-trihydroxy-2'-oxopentyl)-amino-4-oxopyrimidine. Reaction R05048 (folE), as in step 3 of reaction sequence 8.
(4) 2,5-Diamino-6-(5'-triphosphoryl-3',4'-trihydroxy-2'-oxopentyl)-amino-4-oxopyrimidine <=> 7,8-Dihydroneopterin 3'-triphosphate. Reaction R04639 (folE), as in step 4 of reaction sequence 8.
(5) 7,8-Dihydroneopterin 3'-triphosphate <=> Dihydroneopterin phosphate. Reaction R04638.
(6) Dihydroneopterin phosphate <=> 7,8-Dihydroneopterin. Reaction R04621.
Alternative to steps 5-6: 7,8-Dihydroneopterin 3'-triphosphate <=> 7,8-Dihydroneopterin. 7,8-Dihydroneopterin 3'-triphosphate + 3 H2O <=> 7,8-Dihydroneopterin + 3 Orthophosphate (R04620, EC 3.1.3.1). Catalysed by alkaline phosphatase: STNY_R30650.
(7) 7,8-Dihydroneopterin <=> 6-(Hydroxymethyl)-7,8-dihydropterin. 7,8-Dihydroneopterin <=> Glycolaldehyde + 6-(Hydroxymethyl)-7,8-dihydropterin (R03504, EC 4.1.2.25). Catalysed by 7,8-dihydroneopterin aldolase/epimerase/oxygenase: folB (STNY_R04000).
(8) 6-(Hydroxymethyl)-7,8-dihydropterin <=> 6-Hydroxymethyl-7,8-dihydropterin diphosphate. ATP + 6-(Hydroxymethyl)-7,8-dihydropterin <=> AMP + 6-Hydroxymethyl-7,8-dihydropterin diphosphate (R03503, EC 2.7.6.3). Catalysed by 2-amino-4-hydroxy-6-hydroxymethyldihydropteridine diphosphokinase: folK (STNY_R16360), folK (STNY_R36440).
(9) From the product of step 7: 6-(Hydroxymethyl)-7,8-dihydropterin <=> Dihydropteroate. 6-(Hydroxymethyl)-7,8-dihydropterin + 4-Aminobenzoate <=> Dihydropteroate + H2O (R03066, EC 2.5.1.15). Catalysed by dihydropteroate synthase: folP (STNY_R15910).
(10) From the product of step 8: 6-Hydroxymethyl-7,8-dihydropterin diphosphate <=> Dihydropteroate. 6-Hydroxymethyl-7,8-dihydropterin diphosphate + 4-Aminobenzoate <=> Diphosphate + Dihydropteroate (R03067, EC 2.5.1.15). Catalysed by dihydropteroate synthase: folP.
(11) Dihydropteroate <=> Dihydrofolate. ATP + Dihydropteroate + L-Glutamate <=> ADP + Orthophosphate + Dihydrofolate (R02237, EC 6.3.2.12, 6.3.2.17). Catalysed by dihydrofolate synthase / folylpolyglutamate synthase: folC (STNY_R08730).
(12) Dihydrofolate <=> Tetrahydrofolate. Reaction R00936 or R00939.

Reaction sequence 35 (genes listed for only part of it)
(1) CO2 + D-Ribulose 1,5-bisphosphate <=> 3-Phospho-D-glycerate. Reaction R00024.
(2) 3-Phospho-D-glycerate <=> 3-Phospho-D-glyceroyl phosphate. Reaction R01512 (STNY_R34290), as in step 7 of reaction sequence 3.
(3) 3-Phospho-D-glyceroyl phosphate <=> D-Glyceraldehyde 3-phosphate. Reaction R01061 (gap), as in step 6 of reaction sequence 3.
(4) D-Glyceraldehyde 3-phosphate <=> Glycerone phosphate. Reaction R01015 (STNY_R30160), as in step 5 of reaction sequence 3.
(5) D-Glyceraldehyde 3-phosphate + Glycerone phosphate <=> D-Fructose 1,6-bisphosphate. Reaction R01068 (STNY_R34260), as in step 4 of reaction sequence 3.
(6) D-Fructose 1,6-bisphosphate <=> D-Fructose 6-phosphate. D-Fructose 1,6-bisphosphate + H2O <=> D-Fructose 6-phosphate + Orthophosphate (R00762, EC 3.1.3.11). Catalysed by fructose-1,6-bisphosphatase I: STNY_R00210.
(7) D-Fructose 6-phosphate + D-Glyceraldehyde 3-phosphate <=> D-Erythrose 4-phosphate + D-Xylulose 5-phosphate. Reaction R01067 (tkt), as in step 1 of reaction sequence 27.
(8) D-Erythrose 4-phosphate + Glycerone phosphate <=> Sedoheptulose 1,7-bisphosphate. Sedoheptulose 1,7-bisphosphate <=> Glycerone phosphate + D-Erythrose 4-phosphate (R01829, EC 4.1.2.13). Catalysed by fructose-bisphosphate aldolase, class I: STNY_R34260.
(9) From the product of step 7: D-Erythrose 4-phosphate + D-Fructose 6-phosphate <=> Sedoheptulose 7-phosphate + D-Glyceraldehyde 3-phosphate. Reaction R08575.
(10) From the product of step 8: Sedoheptulose 1,7-bisphosphate <=> Sedoheptulose 7-phosphate. Reaction R01845.
(11) Sedoheptulose 7-phosphate + D-Glyceraldehyde 3-phosphate <=> D-Ribose 5-phosphate + D-Xylulose 5-phosphate. Reaction R01641 (tkt), as in step 3 of reaction sequence 27.
(12) D-Ribose 5-phosphate <=> D-Ribulose 5-phosphate. Reaction R01056 (rpiA), as in step 5 of reaction sequence 27.
(13) From the product of step 11: D-Xylulose 5-phosphate <=> D-Ribulose 5-phosphate. Reaction R01529.
(14) D-Ribulose 5-phosphate <=> D-Ribulose 1,5-bisphosphate. Reaction R01523.

Reaction sequence 36 (genes listed for only part of it)
(1) Acetyl-CoA <=> Pyruvate. Reaction R01196 or R10866.
(2) Pyruvate <=> Phosphoenolpyruvate. ATP + Pyruvate + H2O <=> AMP + Phosphoenolpyruvate + Orthophosphate (R00199, EC 2.7.9.2). Catalysed by pyruvate, water dikinase: ppsA (STNY_R26680).
(3) Phosphoenolpyruvate <=> Oxaloacetate. Orthophosphate + Oxaloacetate <=> H2O + Phosphoenolpyruvate + CO2 (R00345, EC 4.1.1.31). Catalysed by phosphoenolpyruvate carboxylase: ppc (STNY_R06980).
(4) Oxaloacetate <=> (S)-Malate. Reaction R00342 (STNY_R08540), as in step 8 of reaction sequence 4.
(5) (S)-Malate <=> Fumarate. Reaction R01082 (STNY_R28440, STNY_R28130), as in step 7 of reaction sequence 4.
(6) Fumarate <=> Succinate. Reaction R02164 (STNY_R16560, STNY_R16570, sdhC, sdhD), as in step 6 of reaction sequence 4.
(7) Succinate <=> Succinyl-CoA. Reaction R00405 (sucD, sucC), as in step 4 of reaction sequence 10.
(8) Succinyl-CoA <=> 2-Oxoglutarate. Reaction R01197.
(9) 2-Oxoglutarate <=> Isocitrate. Reaction R00267.
(10) Isocitrate <=> cis-Aconitate. Reaction R01900 (acnA, acnB), as in step 3 of reaction sequence 14.
(11) cis-Aconitate <=> Citrate. Reaction R01325 (acnA, acnB), as in step 2 of reaction sequence 14.
(12) Citrate <=> (3S)-Citryl-CoA. Reaction R01322.
(13) (3S)-Citryl-CoA <=> Oxaloacetate + Acetyl-CoA. Reaction R00354.

Reaction sequence 37
(1) Malonyl-[acyl-carrier protein] <=> Malonyl-[acp] methyl ester. S-Adenosyl-L-methionine + Malonyl-[acyl-carrier protein] <=> S-Adenosyl-L-homocysteine + Malonyl-[acp] methyl ester (R09543, EC 2.1.1.197). Catalysed by malonyl-CoA O-methyltransferase: bioC (STNY_R40150).
(2) Malonyl-[acp] methyl ester <=> 3-Ketoglutaryl-[acp] methyl ester. Malonyl-[acp] methyl ester + Malonyl-[acyl-carrier protein] <=> 3-Ketoglutaryl-[acp] methyl ester + CO2 + Acyl-carrier protein (R10115, EC 2.3.1.179, 2.3.1.41). Catalysed by 3-oxoacyl-[acyl-carrier-protein] synthase I: STNY_R40980; 3-oxoacyl-[acyl-carrier-protein] synthase II: STNY_R40950.
(3) 3-Ketoglutaryl-[acp] methyl ester <=> 3-Hydroxyglutaryl-[acp] methyl ester. 3-Ketoglutaryl-[acp] methyl ester + NADPH + H+ <=> 3-Hydroxyglutaryl-[acp] methyl ester + NADP+ (R10116, EC 1.1.1.100). Catalysed by 3-oxoacyl-[acyl-carrier protein] reductase: fabG.

The pathway described above: Metabolic pathways - Stenotrophomonas pavanii
KEGG pathway spaq01100
